One subsystem of iECSE_1348 (pascalaldo/bigg_models_data), a genome-scale metabolic model of an organism or community that the file does not name: 26 reactions and 23 genes.
The model file names no subsystems; reactions are grouped by the subsystem or pathway that their identifiers have in BiGG, VMH, KEGG or MetaCyc, so a group may be only a fragment of its pathway.

- Adenosine [periplasm] + H+ [periplasm] <=> Adenosine [cytosol] + H+ [cytosol]. adenosine transport in via proton symport, reversible (periplasm), encoded by ECSE_2696.
- D-Lactate [extracellular space] <=> D-Lactate [periplasm]. D-lactate transport via diffusion (extracellular to periplasm), encoded by ECSE_0261 or ECSE_0988 or ECSE_1460 or ECSE_2483.
- H+ [periplasm] + D-Lactate [periplasm] <=> H+ [cytosol] + D-Lactate [cytosol]. D-lactate transport via proton symport (periplasm), encoded by ECSE_3252.
- periplasmic protein disulfide isomerase I (reduced) [periplasm] + Ubiquinone-8 [cytosol] => periplasmic protein disulfide isomerase I (oxidized) [periplasm] + Ubiquinol-8 [cytosol]. DsbA protein reoxidation reaction (aerobic), encoded by ECSE_4141 and ECSE_1233.
- periplasmic protein disulfide isomerase I (reduced) [periplasm] + Menaquinone 8 [cytosol] => periplasmic protein disulfide isomerase I (oxidized) [periplasm] + Menaquinol 8 [cytosol]. DsbA protein reoxidation reaction (anaerobic), encoded by ECSE_4141 and ECSE_1233.
- D-Glucose [extracellular space] => D-Glucose [periplasm]. D-glucose transport via diffusion (extracellular to periplasm) irreversible, encoded by ECSE_4327.
- H+ [periplasm] + Inosine [periplasm] <=> H+ [cytosol] + Inosine [cytosol]. inosine transport in via proton symport, reversible (periplasm), encoded by ECSE_2696.
- L-Lactate [extracellular space] <=> L-Lactate [periplasm]. L-lactate transport via diffusion (extracellular to periplasm), encoded by ECSE_0988 or ECSE_1460 or ECSE_2483 or ECSE_0261.
- H+ [periplasm] + L-Lactate [periplasm] <=> H+ [cytosol] + L-Lactate [cytosol]. L-lactate reversible transport via proton symport (periplasm), encoded by ECSE_3252.
- Enterochelin [periplasm] + H+ [periplasm] => Enterochelin [extracellular space] + H+ [cytosol]. Enterobactin secretion, encoded by ECSE_3316.
- H+ [periplasm] + octadecenoate (n-C18:1) [periplasm] => H+ [cytosol] + octadecenoate (n-C18:1) [cytosol]. Octadecenoate transport via proton symport, encoded by ECSE_2655.
- Glycine betaine [periplasm] + H+ [periplasm] <=> Glycine betaine [cytosol] + H+ [cytosol]. betaine (glycine betaine) transport in/out via proton symport, encoded by ECSE_4409.
- H+ [periplasm] + Hexadecanoate (n-C16:0) [periplasm] => H+ [cytosol] + Hexadecanoate (n-C16:0) [cytosol]. Hexadecanoate transport via proton symport, encoded by ECSE_2653.
- 1-deoxy-D-xylulose [extracellular space] <=> 1-deoxy-D-xylulose [periplasm]. 1-deoxy-d-xyluose transport, encoded by ECSE_0261 or ECSE_1460 or ECSE_2483.
- Chitobiose [periplasm] + Phosphoenolpyruvate [cytosol] => chitobiose-6-phosphate [cytosol] + Pyruvate [cytosol]. Chitobiose transport via PTS, encoded by ECSE_1906 and ECSE_1908 and ECSE_1907 and ECSE_2706 and ECSE_2707. Closed in the default model.
- N-Ribosylnicotinamide [periplasm] => N-Ribosylnicotinamide [cytosol]. Nicotinamide riboside transport, encoded by ECSE_0804.
- H+ [periplasm] + octadecanoate (n-C18:0) [periplasm] => H+ [cytosol] + octadecanoate (n-C18:0) [cytosol]. Octadecanoate transport via proton symport, encoded by ECSE_2655.
- L-gulonate [extracellular space] <=> L-gulonate [periplasm]. L-gulonate transport, encoded by ECSE_0261 or ECSE_1460 or ECSE_2483.
- H+ [periplasm] + tetradecanoate (n-C14:0) [periplasm] => H+ [cytosol] + tetradecanoate (n-C14:0) [cytosol]. Tetradecanoate transport via proton symport, encoded by ECSE_2657.
- Dodecanoate (n-C12:0) [periplasm] + H+ [periplasm] => Dodecanoate (n-C12:0) [cytosol] + H+ [cytosol]. Dodecanoate transport via proton symport, encoded by ECSE_2657.
- H+ [periplasm] + myo-Inositol [periplasm] => H+ [cytosol] + myo-Inositol [cytosol]. myo-inositol transport, no gene assigned.
- tricarballylate [extracellular space] => tricarballylate [periplasm]. tricarballylate transport into periplasm, no gene assigned.
- L-Leucine [periplasm] + Sodium [periplasm] <=> L-Leucine [cytosol] + Sodium [cytosol]. L-leucine transport in via sodium symport, encoded by ECSE_0422.
- 4-Hydroxy-L-threonine [extracellular space] <=> 4-Hydroxy-L-threonine [periplasm]. 4-hydroxy-L-threonine transport, encoded by ECSE_0261 or ECSE_1460 or ECSE_2483.
- Agmatine [periplasm] + Putrescine [cytosol] <=> Agmatine [cytosol] + Putrescine [periplasm]. agmatine/putrescine antiporter (periplasm), encoded by ECSE_0640.
- cellobiose [extracellular space] + Phosphoenolpyruvate [cytosol] => 6-Phospho-beta-D-glucosyl-(1,4)-D-glucose [cytosol] + Pyruvate [periplasm]. cellobiose transport via PEP:Pyr PTS, encoded by ECSE_1627.

Subsystem: Transport